# Biosynthesis of secondary metabolites - Aquabacter sp. L1I39 (part 3 of 3)
KEGG pathway aqi01110
Organism: Aquabacter sp. L1I39 (Prokaryotes > Bacteria > Alphaproteobacteria > Aquabacter)
The steps and any description are KEGG's general ones. This genome's genes are matched to them by orthology.

Further reactions
  Phosphatidylethanolamine <=> Phosphatidyl-N-methylethanolamine. S-Adenosyl-L-methionine + Phosphatidylethanolamine <=> S-Adenosyl-L-homocysteine + Phosphatidyl-N-methylethanolamine (R02056, EC 2.1.1.17). Catalysed by phosphatidylethanolamine/phosphatidyl-N-methylethanolamine N-methyltransferase: J5J86_18745, J5J86_20450.
  Phosphatidyl-N-methylethanolamine <=> Phosphatidyl-N-dimethylethanolamine. S-Adenosyl-L-methionine + Phosphatidyl-N-methylethanolamine <=> S-Adenosyl-L-homocysteine + Phosphatidyl-N-dimethylethanolamine (R03424, EC 2.1.1.71). Catalysed by phosphatidylethanolamine/phosphatidyl-N-methylethanolamine N-methyltransferase: J5J86_18745, J5J86_20450.
  Phosphatidyl-N-dimethylethanolamine <=> Phosphatidylcholine. S-Adenosyl-L-methionine + Phosphatidyl-N-dimethylethanolamine <=> S-Adenosyl-L-homocysteine + Phosphatidylcholine (R01320, EC 2.1.1.71). Catalysed by phosphatidylethanolamine/phosphatidyl-N-methylethanolamine N-methyltransferase: J5J86_18745, J5J86_20450.
  ADP <=> ATP. ATP + NDP <=> ADP + Nucleoside triphosphate (R00331, EC 2.7.4.6). Catalysed by nucleoside-diphosphate kinase: ndk (J5J86_14295).
  L-Glutamate 5-semialdehyde <=> L-Glutamyl 5-phosphate. L-Glutamate 5-semialdehyde + Orthophosphate + NADP+ <=> L-Glutamyl 5-phosphate + NADPH + H+ (R03313, EC 1.2.1.41). Catalysed by glutamate-5-semialdehyde dehydrogenase: J5J86_14370.
  N-Acetyl-L-glutamate 5-semialdehyde <=> N-Acetyl-L-glutamate 5-phosphate. N-Acetyl-L-glutamate 5-semialdehyde + Orthophosphate + NADP+ <=> N-Acetyl-L-glutamate 5-phosphate + NADPH + H+ (R03443, EC 1.2.1.38). Catalysed by N-acetyl-gamma-glutamyl-phosphate reductase: J5J86_17205.
  L-Ornithine <=> Putrescine. L-Ornithine <=> Putrescine + CO2 (R00670, EC 4.1.1.17). Catalysed by ornithine decarboxylase: J5J86_01920, J5J86_23815.
  sn-Glycerol 3-phosphate <=> Glycerone phosphate. sn-Glycerol 3-phosphate + NAD+ <=> Glycerone phosphate + NADH + H+ (R00842, EC 1.1.1.94). Catalysed by glycerol-3-phosphate dehydrogenase (NAD(P)+): J5J86_20230.
  sn-Glycerol 3-phosphate <=> Glycerone phosphate. sn-Glycerol 3-phosphate + NADP+ <=> Glycerone phosphate + NADPH + H+ (R00844, EC 1.1.1.94). Catalysed by glycerol-3-phosphate dehydrogenase (NAD(P)+): J5J86_20230.
  sn-Glycerol 3-phosphate <=> Glycerone phosphate. sn-Glycerol 3-phosphate + FAD <=> Glycerone phosphate + FADH2 (R00848, EC 1.1.5.3). Catalysed by glycerol-3-phosphate dehydrogenase: glpD (J5J86_24075).
  sn-Glycerol 3-phosphate <=> 1-Acyl-sn-glycerol 3-phosphate. Acyl phosphate + sn-Glycerol 3-phosphate <=> 1-Acyl-sn-glycerol 3-phosphate + Orthophosphate (R12241, EC 2.3.1.275). Catalysed by acyl phosphate:glycerol-3-phosphate acyltransferase: plsY (J5J86_23170).
  D-Ribulose 5-phosphate <=> D-Xylulose 5-phosphate (R01529, EC 5.1.3.1). Catalysed by ribulose-phosphate 3-epimerase: J5J86_23765.
  2-Polyprenyl-6-methoxy-1,4-benzoquinone <=> 2-Polyprenyl-3-methyl-6-methoxy-1,4-benzoquinone. 2-Polyprenyl-6-methoxy-1,4-benzoquinone + S-Adenosyl-L-methionine <=> 2-Polyprenyl-3-methyl-6-methoxy-1,4-benzoquinone + S-Adenosyl-L-homocysteine (R08774). Catalysed by demethylmenaquinone methyltransferase / 2-methoxy-6-polyprenyl-1,4-benzoquinol methylase: ubiE.
  D-Fructose 1,6-bisphosphate <=> Glycerone phosphate + D-Glyceraldehyde 3-phosphate (R01068, EC 4.1.2.13). Catalysed by fructose-bisphosphate aldolase, class I: J5J86_00170.
  D-Glyceraldehyde 3-phosphate <=> Glycerone phosphate (R01015, EC 5.3.1.1). Catalysed by triosephosphate isomerase (TIM): J5J86_17805.
  D-Glyceraldehyde 3-phosphate <=> 3-Phospho-D-glyceroyl phosphate. D-Glyceraldehyde 3-phosphate + Orthophosphate + NAD+ <=> 3-Phospho-D-glyceroyl phosphate + NADH + H+ (R01061, EC 1.2.1.12). Catalysed by glyceraldehyde 3-phosphate dehydrogenase (phosphorylating): gap (J5J86_00180).
  D-Glyceraldehyde 3-phosphate + D-Fructose 6-phosphate <=> D-Erythrose 4-phosphate + D-Xylulose 5-phosphate. D-Fructose 6-phosphate + D-Glyceraldehyde 3-phosphate <=> D-Erythrose 4-phosphate + D-Xylulose 5-phosphate (R01067, EC 2.2.1.1). Catalysed by transketolase: tkt (J5J86_00185), J5J86_05235, J5J86_05240, tkt (J5J86_05265).
  D-Glyceraldehyde 3-phosphate + Sedoheptulose 7-phosphate <=> D-Xylulose 5-phosphate + D-Ribose 5-phosphate. Sedoheptulose 7-phosphate + D-Glyceraldehyde 3-phosphate <=> D-Ribose 5-phosphate + D-Xylulose 5-phosphate (R01641, EC 2.2.1.1). Catalysed by transketolase: tkt, J5J86_05235, J5J86_05240.
  D-Ribose 5-phosphate <=> 5-Phospho-alpha-D-ribose 1-diphosphate. ATP + D-Ribose 5-phosphate <=> AMP + 5-Phospho-alpha-D-ribose 1-diphosphate (R01049, EC 2.7.6.1). Catalysed by ribose-phosphate pyrophosphokinase: J5J86_11345.
  D-Ribose 5-phosphate <=> D-Ribulose 5-phosphate (R01056, EC 5.3.1.6). Catalysed by ribose 5-phosphate isomerase A: rpiA (J5J86_13820).
  D-Glyceraldehyde 3-phosphate + Sedoheptulose 7-phosphate <=> D-Erythrose 4-phosphate + D-Fructose 6-phosphate. Sedoheptulose 7-phosphate + D-Glyceraldehyde 3-phosphate <=> D-Erythrose 4-phosphate + D-Fructose 6-phosphate (R08575, EC 2.2.1.2). Catalysed by transaldolase: J5J86_21870.
  D-Fructose 6-phosphate <=> D-Fructose 1,6-bisphosphate. D-Fructose 1,6-bisphosphate + H2O <=> D-Fructose 6-phosphate + Orthophosphate (R00762, EC 3.1.3.11). Catalysed by fructose-1,6-bisphosphatase I: J5J86_23760; fructose-1,6-bisphosphatase II / sedoheptulose-1,7-bisphosphatase: glpX (J5J86_17500).
  2-Oxoadipate <=> Glutaryl-CoA. 2-Oxoadipate + CoA + NAD+ <=> Glutaryl-CoA + CO2 + NADH + H+ (R01933, EC 1.2.1.-). Catalysed by dihydrolipoyl dehydrogenase: J5J86_11385, lpdA; 2-oxoglutarate dehydrogenase E2 component (dihydrolipoamide succinyltransferase): odhB.
  Glutaryl-CoA <=> Crotonoyl-CoA. Glutaryl-CoA + Electron-transferring flavoprotein <=> Crotonoyl-CoA + Reduced electron-transferring flavoprotein + CO2 (R02488, EC 1.3.8.6). Catalysed by glutaryl-CoA dehydrogenase: J5J86_13635.
  Indole <=> L-Tryptophan. L-Serine + Indole <=> L-Tryptophan + H2O (R00674, EC 4.2.1.20). Catalysed by tryptophan synthase alpha chain: trpA; tryptophan synthase beta chain: trpB.
  Urea <=> Urea-1-carboxylate. ATP + Urea + HCO3- <=> ADP + Orthophosphate + Urea-1-carboxylate (R00774, EC 6.3.4.6). Catalysed by urea/guanidine carboxylase: uca (J5J86_08270).
  Urea-1-carboxylate <=> CO2. Urea-1-carboxylate + H2O <=> 2 CO2 + 2 Ammonia (R00005, EC 3.5.1.54). Catalysed by allophanate hydrolase: atzF (J5J86_05075), atzF (J5J86_15915).
  L-Arginine <=> Agmatine. L-Arginine <=> Agmatine + CO2 (R00566, EC 4.1.1.19). Catalysed by arginine decarboxylase: J5J86_01440.
  Agmatine <=> Putrescine. Agmatine + H2O <=> Putrescine + Urea (R01157, EC 3.5.3.11). Catalysed by agmatinase: speB (J5J86_08955), J5J86_22600.
  Agmatine <=> N-Carbamoylputrescine. Agmatine + H2O <=> N-Carbamoylputrescine + Ammonia (R01416, EC 3.5.3.12). Catalysed by agmatine deiminase: J5J86_22440.
  Propanoyl-CoA <=> (S)-Methylmalonyl-CoA. ATP + Propanoyl-CoA + HCO3- <=> ADP + Orthophosphate + (S)-Methylmalonyl-CoA (R01859, EC 6.4.1.3). Catalysed by propionyl-CoA carboxylase alpha subunit: J5J86_09505; propionyl-CoA carboxylase beta subunit: J5J86_09500; acetyl-CoA/propionyl-CoA carboxylase carboxyl transferase subunit: J5J86_01570.
  Prephenate <=> 3-(4-Hydroxyphenyl)pyruvate. Prephenate + NAD+ <=> 3-(4-Hydroxyphenyl)pyruvate + CO2 + NADH + H+ (R01728, EC 1.3.1.12). Catalysed by cyclohexadieny/prephenate dehydrogenase: J5J86_07660.
  Isocitrate <=> Oxalosuccinate. Isocitrate + NADP+ <=> Oxalosuccinate + NADPH + H+ (R01899, EC 1.1.1.42). Catalysed by isocitrate dehydrogenase: J5J86_12230.
  Oxalosuccinate <=> 2-Oxoglutarate. Oxalosuccinate <=> 2-Oxoglutarate + CO2 (R00268, EC 1.1.1.42). Catalysed by isocitrate dehydrogenase: J5J86_12230.
  (S)-Malate <=> Fumarate. (S)-Malate <=> Fumarate + H2O (R01082, EC 4.2.1.2). Catalysed by fumarate hydratase, class I: J5J86_10430; fumarate hydratase, class II: fumC (J5J86_09680), fumC (J5J86_22940).
  D-Glucose 1-phosphate <=> alpha-D-Glucose 6-phosphate (R00959, EC 5.4.2.2). Catalysed by phosphomannomutase / phosphoglucomutase: J5J86_03730.
  alpha-D-Glucose 6-phosphate <=> beta-D-Glucose 6-phosphate (R02739, EC 5.3.1.9). Catalysed by glucose-6-phosphate isomerase: pgi (J5J86_21755).
  beta-D-Glucose 6-phosphate <=> D-Glucono-1,5-lactone 6-phosphate. beta-D-Glucose 6-phosphate + NADP+ <=> D-Glucono-1,5-lactone 6-phosphate + NADPH + H+ (R02736, EC 1.1.1.363, 1.1.1.49). Catalysed by glucose-6-phosphate 1-dehydrogenase: zwf (J5J86_21745).
  D-Glucono-1,5-lactone 6-phosphate <=> 6-Phospho-D-gluconate. D-Glucono-1,5-lactone 6-phosphate + H2O <=> 6-Phospho-D-gluconate (R02035, EC 3.1.1.31). Catalysed by 6-phosphogluconolactonase: pgl (J5J86_21750).
  beta-D-Glucose 6-phosphate <=> D-Glucono-1,5-lactone 6-phosphate. beta-D-Glucose 6-phosphate + NAD+ <=> D-Glucono-1,5-lactone 6-phosphate + NADH + H+ (R10907, EC 1.1.1.363). Catalysed by glucose-6-phosphate 1-dehydrogenase: zwf.
  alpha-D-Glucose 6-phosphate <=> beta-D-Fructose 6-phosphate (R02740, EC 5.3.1.9). Catalysed by glucose-6-phosphate isomerase: pgi.
  alpha-D-Glucose 6-phosphate <=> D-Fructose 6-phosphate (R13199, EC 5.3.1.9). Catalysed by glucose-6-phosphate isomerase: pgi.
  D-Glucose 1-phosphate <=> D-Glucose 6-phosphate (R08639, EC 5.4.2.2). Catalysed by phosphomannomutase / phosphoglucomutase: J5J86_03730.
  D-Glucose 6-phosphate <=> D-Glucose. ATP + D-Glucose <=> ADP + D-Glucose 6-phosphate (R00299, EC 2.7.1.2). Catalysed by glucokinase: glk (J5J86_08470).
  D-Glucono-1,5-lactone <=> D-Gluconic acid. D-Glucono-1,5-lactone + H2O <=> D-Gluconic acid (R01519, EC 3.1.1.17). Catalysed by gluconolactonase: J5J86_15635.
  D-Glucose <=> D-Glucono-1,5-lactone. D-Glucose + Ubiquinone <=> D-Glucono-1,5-lactone + Ubiquinol (R06620, EC 1.1.5.2). Catalysed by quinoprotein glucose dehydrogenase: J5J86_05215.
  D-Glucose 6-phosphate <=> D-Fructose 6-phosphate (R00771, EC 5.3.1.9). Catalysed by glucose-6-phosphate isomerase: pgi.
  D-Glucose 6-phosphate <=> 1D-myo-Inositol 3-phosphate (R07324, EC 5.5.1.4). Catalysed by myo-inositol-1-phosphate synthase: J5J86_15115.
  1D-myo-Inositol 3-phosphate <=> myo-Inositol. 1D-myo-Inositol 3-phosphate + H2O <=> myo-Inositol + Orthophosphate (R01187, EC 3.1.3.25). Catalysed by myo-inositol-1(or 4)-monophosphatase: J5J86_06555, J5J86_08810.
  Starch <=> D-Glucose 1-phosphate. Starch + Orthophosphate <=> Amylose + D-Glucose 1-phosphate (R02111, EC 2.4.1.1). Catalysed by 4-alpha-glucanotransferase: malQ (J5J86_05950).
  Starch <=> Maltose + Dextrin. Starch <=> Dextrin + Maltose (R02112, EC 3.2.1.1). Catalysed by maltose alpha-D-glucosyltransferase / alpha-amylase: treS (J5J86_05965).
  Maltodextrin <=> Maltose. Maltodextrin + H2O <=> Maltose (R11262, EC 3.2.1.1). Catalysed by maltose alpha-D-glucosyltransferase / alpha-amylase: treS.
  L-Homoserine <=> O-Succinyl-L-homoserine. Succinyl-CoA + L-Homoserine <=> CoA + O-Succinyl-L-homoserine (R01777, EC 2.3.1.46). Catalysed by homoserine O-succinyltransferase/O-acetyltransferase: J5J86_23125.
  O-Succinyl-L-homoserine <=> Succinate + L-Cystathionine. O-Succinyl-L-homoserine + L-Cysteine <=> L-Cystathionine + Succinate (R03260, EC 2.5.1.48). Catalysed by cystathionine gamma-synthase: J5J86_14580.
  Succinate <=> Succinyl-CoA. ATP + Succinate + CoA <=> ADP + Orthophosphate + Succinyl-CoA (R00405, EC 6.2.1.5). Catalysed by succinyl-CoA synthetase beta subunit: J5J86_06140, J5J86_06145.
  Succinate <=> Fumarate. Quinone + Succinate <=> Hydroquinone + Fumarate (R02164, EC 1.3.5.1). Catalysed by succinate dehydrogenase flavoprotein subunit: J5J86_20995; succinate dehydrogenase iron-sulfur subunit: J5J86_20990; succinate dehydrogenase cytochrome b subunit: sdhC (J5J86_21005); succinate dehydrogenase membrane anchor subunit: sdhD (J5J86_21000).
  Succinate <=> Succinyl-CoA. Succinyl-CoA + Acetate <=> Acetyl-CoA + Succinate (R10343, EC 2.8.3.18). Catalysed by succinyl-CoA:acetate CoA-transferase: J5J86_21075.
  L-Threonine <=> Glycine. L-Threonine <=> Glycine + Acetaldehyde (R00751, EC 4.1.2.48). Catalysed by threonine aldolase: J5J86_01110.
  L-Threonine <=> 2-Oxobutanoate. L-Threonine <=> 2-Oxobutanoate + Ammonia (R00996, EC 4.3.1.19). Catalysed by threonine dehydratase: J5J86_01270, J5J86_11950, J5J86_16520.
  Fe-coproporphyrin III <=> Coproporphyrin III. Fe-coproporphyrin III + 2 H+ <=> Coproporphyrin III + Fe2+ (R11329, EC 4.99.1.9). Catalysed by protoporphyrin/coproporphyrin ferrochelatase: J5J86_13445.
  Aminofructose 6-phosphate <=> Iminoerythrose 4-phosphate. Aminofructose 6-phosphate + D-Ribose 5-phosphate <=> Iminoerythrose 4-phosphate + Sedoheptulose 7-phosphate (R06590, EC 2.2.1.1). Catalysed by transketolase: tkt, J5J86_05235, J5J86_05240.
  AMP <=> ADP. ATP + AMP <=> 2 ADP (R00127, EC 2.7.4.3). Catalysed by adenylate kinase: J5J86_11830.
  IMP <=> 1-(5'-Phosphoribosyl)-5-formamido-4-imidazolecarboxamide. IMP + H2O <=> 1-(5'-Phosphoribosyl)-5-formamido-4-imidazolecarboxamide (R01127, EC 3.5.4.10). Catalysed by phosphoribosylaminoimidazolecarboxamide formyltransferase / IMP cyclohydrolase: purH (J5J86_07745).
  IMP <=> Xanthosine 5'-phosphate. IMP + NAD+ + H2O <=> Xanthosine 5'-phosphate + NADH + H+ (R01130, EC 1.1.1.205). Catalysed by IMP dehydrogenase: guaB (J5J86_20525).
  Xanthosine 5'-phosphate <=> Xanthine. Xanthosine 5'-phosphate + Diphosphate <=> Xanthine + 5-Phospho-alpha-D-ribose 1-diphosphate (R02142, EC 2.4.2.8). Catalysed by hypoxanthine phosphoribosyltransferase: hpt (J5J86_08415).
  Xanthosine 5'-phosphate <=> Xanthosine. Xanthosine 5'-phosphate + H2O <=> Xanthosine + Orthophosphate (R02719, EC 3.1.3.5). Catalysed by 5'/3'-nucleotidase: surE (J5J86_17905).
  L-Asparagine <=> L-Aspartate. L-Asparagine + H2O <=> L-Aspartate + Ammonia (R00485, EC 3.5.1.1). Catalysed by L-asparaginase: J5J86_08300.
  Sulfate <=> Adenylyl sulfate. ATP + Sulfate <=> Diphosphate + Adenylyl sulfate (R00529, EC 2.7.7.4). Catalysed by bifunctional enzyme CysN/CysC: cysN (J5J86_08635); sulfate adenylyltransferase subunit 2: cysD (J5J86_08630).
  L-Asparagine <=> L-Aspartate. ATP + L-Aspartate + L-Glutamine + H2O <=> AMP + Diphosphate + L-Asparagine + L-Glutamate (R00578, EC 6.3.5.4). Catalysed by asparagine synthase (glutamine-hydrolysing): J5J86_22590.
  N-Acetylornithine <=> L-Ornithine. N-Acetylornithine + H2O <=> Acetate + L-Ornithine (R00669, EC 3.5.1.16). Catalysed by acetylornithine deacetylase: J5J86_05080.
  Ethanol <=> Acetaldehyde. Ethanol + NAD+ <=> Acetaldehyde + NADH + H+ (R00754, EC 1.1.1.1). Catalysed by S-(hydroxymethyl)glutathione dehydrogenase / alcohol dehydrogenase: J5J86_12475; alcohol dehydrogenase, propanol-preferring: adhP (J5J86_10190), J5J86_19340.
  5-Phosphoribosylamine <=> 5-Phospho-alpha-D-ribose 1-diphosphate. 5-Phosphoribosylamine + Diphosphate + L-Glutamate <=> L-Glutamine + 5-Phospho-alpha-D-ribose 1-diphosphate + H2O (R01072, EC 2.4.2.14). Catalysed by amidophosphoribosyltransferase: J5J86_04315.
  L-Leucine <=> 4-Methyl-2-oxopentanoate. L-Leucine + H2O + NAD+ <=> 4-Methyl-2-oxopentanoate + Ammonia + NADH + H+ (R01088, EC 1.4.1.9). Catalysed by leucine dehydrogenase: J5J86_05470.
  L-Leucine <=> 4-Methyl-2-oxopentanoate. L-Leucine + 2-Oxoglutarate <=> 4-Methyl-2-oxopentanoate + L-Glutamate (R01090, EC 2.6.1.42). Catalysed by branched-chain amino acid aminotransferase: J5J86_16020, J5J86_17375.
  Butanoyl-CoA <=> Crotonoyl-CoA. Butanoyl-CoA + FAD <=> FADH2 + Crotonoyl-CoA (R01175, EC 1.3.8.1, 1.3.8.7). Catalysed by butyryl-CoA dehydrogenase: J5J86_19760; acyl-CoA dehydrogenase: J5J86_01055, J5J86_04910, J5J86_10620, J5J86_20845.
  beta-D-Glucose <=> beta-D-Glucose 6-phosphate. ATP + beta-D-Glucose <=> ADP + beta-D-Glucose 6-phosphate (R01600, EC 2.7.1.2). Catalysed by glucokinase: glk.
  Apo-[acyl-carrier protein] <=> Acyl-carrier protein. CoA + Apo-[acyl-carrier protein] <=> Adenosine 3',5'-bisphosphate + Acyl-carrier protein (R01625, EC 2.7.8.7). Catalysed by holo-[acyl-carrier protein] synthase: J5J86_16460.
  alpha-D-Glucose <=> alpha-D-Glucose 6-phosphate. ATP + alpha-D-Glucose <=> ADP + alpha-D-Glucose 6-phosphate (R01786, EC 2.7.1.2). Catalysed by glucokinase: glk.
  N-Acetylornithine <=> N-Acetyl-L-glutamate 5-semialdehyde. N-Acetylornithine + 2-Oxoglutarate <=> N-Acetyl-L-glutamate 5-semialdehyde + L-Glutamate (R02283, EC 2.6.1.11). Catalysed by acetylornithine/N-succinyldiaminopimelate aminotransferase: J5J86_06085.
  (R,R)-Butane-2,3-diol <=> (R)-Acetoin. (R,R)-Butane-2,3-diol + NAD+ <=> (R)-Acetoin + NADH + H+ (R02946, EC 1.1.1.4). Catalysed by (R,R)-butanediol dehydrogenase / meso-butanediol dehydrogenase / diacetyl reductase: J5J86_10140; meso-butanediol dehydrogenase / (S,S)-butanediol dehydrogenase / diacetyl reductase: J5J86_10150.
  (S)-3-Hydroxybutanoyl-CoA <=> Crotonoyl-CoA. (S)-3-Hydroxybutanoyl-CoA <=> Crotonoyl-CoA + H2O (R03026, EC 4.2.1.150, 4.2.1.17). Catalysed by enoyl-CoA hydratase: J5J86_04835, J5J86_20955; short-chain-enoyl-CoA hydratase: J5J86_20280.
  (S)-2-Methylbutanoyl-CoA <=> 2-Methylbut-2-enoyl-CoA. (S)-2-Methylbutanoyl-CoA + Acceptor <=> 2-Methylbut-2-enoyl-CoA + Reduced acceptor (R03172, EC 1.3.8.1, 1.3.8.7). Catalysed by butyryl-CoA dehydrogenase: J5J86_19760; acyl-CoA dehydrogenase: J5J86_01055, J5J86_04910, J5J86_10620, J5J86_20845.
  (S,S)-Butane-2,3-diol <=> (S)-Acetoin. (S,S)-Butane-2,3-diol + NAD+ <=> (S)-Acetoin + NADH + H+ (R03707, EC 1.1.1.76). Catalysed by meso-butanediol dehydrogenase / (S,S)-butanediol dehydrogenase / diacetyl reductase: J5J86_10150.
  5-Phosphoribosylamine <=> 5'-Phosphoribosylglycinamide. ATP + 5-Phosphoribosylamine + Glycine <=> ADP + Orthophosphate + 5'-Phosphoribosylglycinamide (R04144, EC 6.3.4.13). Catalysed by phosphoribosylamine---glycine ligase: purD (J5J86_08845).
  5'-Phosphoribosylglycinamide <=> 5'-Phosphoribosyl-N-formylglycinamide. 10-Formyltetrahydrofolate + 5'-Phosphoribosylglycinamide <=> Tetrahydrofolate + 5'-Phosphoribosyl-N-formylglycinamide (R04325, EC 2.1.2.2). Catalysed by phosphoribosylglycinamide formyltransferase 1: J5J86_14275.
  5'-Phosphoribosyl-N-formylglycinamide <=> 2-(Formamido)-N1-(5'-phosphoribosyl)acetamidine. ATP + 5'-Phosphoribosyl-N-formylglycinamide + L-Glutamine + H2O <=> ADP + Orthophosphate + 2-(Formamido)-N1-(5'-phosphoribosyl)acetamidine + L-Glutamate (R04463, EC 6.3.5.3). Catalysed by phosphoribosylformylglycinamidine synthase subunit PurS: purS (J5J86_12060); phosphoribosylformylglycinamidine synthase subunit PurQ / glutaminase: purQ; phosphoribosylformylglycinamidine synthase subunit PurL: purL (J5J86_12070).
  2-(Formamido)-N1-(5'-phosphoribosyl)acetamidine <=> Aminoimidazole ribotide. ATP + 2-(Formamido)-N1-(5'-phosphoribosyl)acetamidine <=> ADP + Orthophosphate + Aminoimidazole ribotide (R04208, EC 6.3.3.1). Catalysed by phosphoribosylformylglycinamidine cyclo-ligase: J5J86_14270.
  Aminoimidazole ribotide <=> 5-Carboxyamino-1-(5-phospho-D-ribosyl)imidazole. ATP + Aminoimidazole ribotide + HCO3- <=> ADP + Orthophosphate + 5-Carboxyamino-1-(5-phospho-D-ribosyl)imidazole (R07404, EC 6.3.4.18). Catalysed by 5-(carboxyamino)imidazole ribonucleotide synthase: J5J86_12560.
  5-Carboxyamino-1-(5-phospho-D-ribosyl)imidazole <=> 1-(5-Phospho-D-ribosyl)-5-amino-4-imidazolecarboxylate (R07405, EC 5.4.99.18). Catalysed by 5-(carboxyamino)imidazole ribonucleotide mutase: purE (J5J86_12565).
  1-(5-Phospho-D-ribosyl)-5-amino-4-imidazolecarboxylate <=> 1-(5'-Phosphoribosyl)-5-amino-4-(N-succinocarboxamide)-imidazole. ATP + 1-(5-Phospho-D-ribosyl)-5-amino-4-imidazolecarboxylate + L-Aspartate <=> ADP + Orthophosphate + 1-(5'-Phosphoribosyl)-5-amino-4-(N-succinocarboxamide)-imidazole (R04591, EC 6.3.2.6). Catalysed by phosphoribosylaminoimidazole-succinocarboxamide synthase: J5J86_12055.
  1-(5'-Phosphoribosyl)-5-amino-4-(N-succinocarboxamide)-imidazole <=> 1-(5'-Phosphoribosyl)-5-amino-4-imidazolecarboxamide. 1-(5'-Phosphoribosyl)-5-amino-4-(N-succinocarboxamide)-imidazole <=> Fumarate + 1-(5'-Phosphoribosyl)-5-amino-4-imidazolecarboxamide (R04559, EC 4.3.2.2). Catalysed by adenylosuccinate lyase: J5J86_12095.
  1-(5'-Phosphoribosyl)-5-amino-4-imidazolecarboxamide <=> 1-(5'-Phosphoribosyl)-5-formamido-4-imidazolecarboxamide. 10-Formyltetrahydrofolate + 1-(5'-Phosphoribosyl)-5-amino-4-imidazolecarboxamide <=> Tetrahydrofolate + 1-(5'-Phosphoribosyl)-5-formamido-4-imidazolecarboxamide (R04560, EC 2.1.2.3). Catalysed by phosphoribosylaminoimidazolecarboxamide formyltransferase / IMP cyclohydrolase: purH.
  (2S,3S)-3-Hydroxy-2-methylbutanoyl-CoA <=> 2-Methylbut-2-enoyl-CoA. (2S,3S)-3-Hydroxy-2-methylbutanoyl-CoA <=> 2-Methylbut-2-enoyl-CoA + H2O (R04204, EC 4.2.1.17). Catalysed by enoyl-CoA hydratase: J5J86_04835, J5J86_20955.
  2-Octaprenyl-6-methoxy-1,4-benzoquinone <=> 2-Octaprenyl-3-methyl-6-methoxy-1,4-benzoquinone. 2-Octaprenyl-6-methoxy-1,4-benzoquinone + S-Adenosyl-L-methionine <=> 2-Octaprenyl-3-methyl-6-methoxy-1,4-benzoquinone + S-Adenosyl-L-homocysteine (R04990). Catalysed by demethylmenaquinone methyltransferase / 2-methoxy-6-polyprenyl-1,4-benzoquinol methylase: ubiE.
  2-Octaprenyl-3-methyl-5-hydroxy-6-methoxy-1,4-benzoquinone <=> Ubiquinone-8. 2-Octaprenyl-3-methyl-5-hydroxy-6-methoxy-1,4-benzoquinone + S-Adenosyl-L-methionine <=> Ubiquinone-8 + S-Adenosyl-L-homocysteine (R05614, EC 2.1.1.64). Catalysed by 2-polyprenyl-6-hydroxyphenyl methylase / 3-demethylubiquinone-9 3-methyltransferase: ubiG.
  dTDP-6-deoxy-beta-L-talose <=> dTDP-L-rhamnose (R10279, EC 5.1.3.25). Catalysed by dTDP-L-rhamnose 4-epimerase: J5J86_14565, J5J86_15170.
  meso-2,3-Butanediol <=> (S)-Acetoin. meso-2,3-Butanediol + NAD+ <=> (S)-Acetoin + NADH + H+ (R10504, EC 1.1.1.-). Catalysed by (R,R)-butanediol dehydrogenase / meso-butanediol dehydrogenase / diacetyl reductase: J5J86_10140.
  meso-2,3-Butanediol <=> (R)-Acetoin. meso-2,3-Butanediol + NAD+ <=> (R)-Acetoin + NADH + H+ (R10505, EC 1.1.1.-). Catalysed by meso-butanediol dehydrogenase / (S,S)-butanediol dehydrogenase / diacetyl reductase: J5J86_10150.
  UDP-glucose <=> D-Glucose 1-phosphate. UTP + D-Glucose 1-phosphate <=> Diphosphate + UDP-glucose (R00289, EC 2.7.7.9). Catalysed by UTP--glucose-1-phosphate uridylyltransferase: J5J86_20445.
  UDP-glucose <=> alpha,alpha'-Trehalose 6-phosphate. UDP-glucose + alpha-D-Glucose 6-phosphate <=> UDP + alpha,alpha'-Trehalose 6-phosphate (R02737, EC 2.4.1.15). Catalysed by trehalose 6-phosphate synthase: otsA (J5J86_24200).
  alpha,alpha'-Trehalose 6-phosphate <=> alpha,alpha-Trehalose. alpha,alpha'-Trehalose 6-phosphate + H2O <=> alpha,alpha-Trehalose + Orthophosphate (R02778, EC 3.1.3.12). Catalysed by trehalose 6-phosphate phosphatase: otsB (J5J86_24205).
  Prephytoene diphosphate <=> all-trans-Phytoene + Diphosphate (R07270, EC 2.5.1.32). Catalysed by 15-cis-phytoene synthase: J5J86_16805.
  Enzyme N6-(dihydrolipoyl)lysine + NAD+ <=> Enzyme N6-(lipoyl)lysine + NADH + H+ (R07618, EC 1.8.1.4). Catalysed by dihydrolipoyl dehydrogenase: J5J86_11385, lpdA.

Other genes on the map
  J5J86_01385: homospermidine synthase [K00808; EC 2.5.1.44]
  J5J86_17465: pyruvate, phosphate dikinase [K01006; EC 2.7.9.1]
  J5J86_20110: pyruvate, phosphate dikinase [K01006; EC 2.7.9.1]
  plsX (J5J86_17785): (GenBank) phosphate acyltransferase PlsX [K03621; EC 2.3.1.274]

Modules complete in this genome
  Valine/isoleucine biosynthesis, pyruvate => valine / 2-oxobutanoate => isoleucine (M00019)
  Cysteine biosynthesis, serine => cysteine (M00021)
  Shikimate pathway, phosphoenolpyruvate + erythrose-4P => chorismate (M00022)
  Tryptophan biosynthesis, chorismate => tryptophan (M00023)
  Histidine biosynthesis, PRPP => histidine (M00026)
  Threonine biosynthesis, aspartate => homoserine => threonine (M00018)
  Leucine biosynthesis, 2-oxoisovalerate => 2-oxoisocaproate (M00432)
  dTDP-L-Rha biosynthesis, Glc-1P => dTDP-L-Rha (M00793)
